Pentose and glucuronate interconversions in Burkholderia pseudomallei (strain 1106a)
Subsystem of Path2Models BMID000000140628, a genome-scale metabolic model of Burkholderia pseudomallei (strain 1106a). It holds 11 reactions and 29 genes.
The model assigns no subsystems; reactions are grouped by the KEGG pathway of their KEGG reaction, so a group may be only a fragment of its pathway. Arrows are two-way because the pipeline did not curate directions.

- D-xylulose 5-phosphate(2-) <-> D-ribulose 5-phosphate(2-) in the intracellular. D-Ribulose-5-phosphate 3-epimerase (EC 5.1.3.1), encoded by BURPS1106A_3581 or MetaCyc_GHVF_3582_MONOMER.
- H(+) + D-xylulose 5-phosphate(2-) + ADP <-> ATP + D-Xylulose in the intracellular. ATP:D-xylulose 5-phosphotransferase (EC 2.7.1.17), encoded by BURPS1106A_0887 or BURPS1106A_A1656 or BURPS1106A_A2764.
- H(+) + NADH(2-) + D-Xylulose <-> D-arabinitol + NAD(+) in the intracellular. D-arabinitol:NAD 4-oxidoreductase (EC 1.1.1.11), encoded by BURPS1106A_0888.
- H(+) + NADH(2-) + D-Xylulose <-> xylitol + NAD(+) in the intracellular. Xylitol:NAD+ 2-oxidoreductase (D-xylulose-forming) (EC 1.1.1.9), encoded by BURPS1106A_A1653.
- H2O + UDP-D-glucose(2-) + 2 NAD(+) <-> 3 H(+) + 2 NADH(2-) + UDP-alpha-D-glucuronate(3-) in the intracellular. UDP-glucose:NAD+ 6-oxidoreductase (EC 1.1.1.22), encoded by BURPS1106A_2941 or BURPS1106A_A2484 or MetaCyc_GHVF_6566_MONOMER or MetaCyc_GHVF_2941_MONOMER.
- H(+) + NADH(2-) + D-fructuronate <-> D-mannonate + NAD(+) in the intracellular. D-Mannonate:NAD+ 5-oxidoreductase (EC 1.1.1.57), encoded by BURPS1106A_A1999.
- H2O + 2-dehydro-3-deoxy-D-gluconate <-> D-mannonate in the intracellular. D-mannonate hydro-lyase (EC 4.2.1.8), encoded by MetaCyc_GHVF_5162_MONOMER or MetaCyc_GHVF_5163_MONOMER.
- H(+) + NADH(2-) + 3-deoxy-D-glycero-hexo-2,5-diulosonate <-> 2-dehydro-3-deoxy-D-gluconate + NAD(+) in the intracellular. 2-Dehydro-3-deoxy-D-gluconate:NAD+ 5-oxidoreductase (EC 1.1.1.125, 1.1.1.127), encoded by BURPS1106A_A0363.
- H2O + 2-dehydro-3-deoxy-D-gluconate <-> D-altronate in the intracellular. D-altronate hydro-lyase (2-dehydro-3-deoxy-D-gluconate-forming) (EC 4.2.1.7), encoded by BURPS1106A_A1079 or MetaCyc_GHVF_5162_MONOMER or MetaCyc_GHVF_5163_MONOMER.
- H(+) + diphosphate(3-) + UDP-D-glucose(2-) <-> H(+) + UTP (3-) + alpha-D-glucose 1-phosphate(2-) in the intracellular. UTP:alpha-D-glucose-1-phosphate uridylyltransferase (EC 2.7.7.9), encoded by BURPS1106A_1690 or BURPS1106A_3248 or BURPS1106A_A2283 or MetaCyc_GHVF_6365_MONOMER or MetaCyc_GHVF_1691_MONOMER or MetaCyc_GHVF_3248_MONOMER.
- H2O + NADP(+) + 2,5-dioxopentanoate <-> 2 H(+) + 2-oxoglutarate + NADPH in the intracellular. 2,5-dioxopentanoate:NADP+ 5-oxidoreductase (EC 1.2.1.-, 1.2.1.26, 1.2.1.3), encoded by BURPS1106A_1083 or BURPS1106A_2184 or BURPS1106A_4008 or BURPS1106A_A0435 or BURPS1106A_A1242 or BURPS1106A_A1983 or MetaCyc_GHVF_4480_MONOMER.

Genes: BURPS1106A_3581, MetaCyc_GHVF_3582_MONOMER, BURPS1106A_0888, BURPS1106A_0887, BURPS1106A_A1656, BURPS1106A_A2764, BURPS1106A_A1653, BURPS1106A_1690, BURPS1106A_3248, BURPS1106A_A2283, MetaCyc_GHVF_6365_MONOMER, MetaCyc_GHVF_1691_MONOMER, MetaCyc_GHVF_3248_MONOMER, BURPS1106A_2941, BURPS1106A_A2484, MetaCyc_GHVF_6566_MONOMER, MetaCyc_GHVF_2941_MONOMER, BURPS1106A_A1999, BURPS1106A_A1079, MetaCyc_GHVF_5162_MONOMER, MetaCyc_GHVF_5163_MONOMER, BURPS1106A_A0363, BURPS1106A_1083, BURPS1106A_2184, BURPS1106A_4008, BURPS1106A_A0435, BURPS1106A_A1242, BURPS1106A_A1983, MetaCyc_GHVF_4480_MONOMER